# Cardiolipin Biosynthesis CL(i-14:0/i-17:0/i-13:0/a-25:0)[rac] (PW477276)

Organism: Homo sapiens
Category: Metabolic

## Description
Cardiolipin (CL) is an important component of the inner mitochondrial membrane where it constitutes about 20% of the total lipid composition. It is essential for the optimal function of numerous enzymes that are involved in mitochondrial energy metabolism (Wikipedia). Cardiolipin biosynthesis occurs mainly in the mitochondria, but there also exists an alternative synthesis route for CDP-diacylglycerol that takes place in the endoplasmic reticulum. This second route may supplement this pathway. All membrane-localized enzymes are coloured dark green in the image. First, dihydroxyacetone phosphate (or glycerone phosphate) from glycolysis is used by the cytosolic enzyme glycerol-3-phosphate dehydrogenase [NAD(+)] to synthesize sn-glycerol 3-phosphate. Second, the mitochondrial outer membrane enzyme glycerol-3-phosphate acyltransferase esterifies an acyl-group to the sn-1 position of sn-glycerol 3-phosphate to form 1-acyl-sn-glycerol 3-phosphate (lysophosphatidic acid or LPA). Third, the enzyme 1-acyl-sn-glycerol-3-phosphate acyltransferase converts LPA into phosphatidic acid (PA or 1,2-diacyl-sn-glycerol 3-phosphate) by esterifying an acyl-group to the sn-2 position of the glycerol backbone. PA is then transferred to the inner mitochondrial membrane to continue cardiolipin synthesis. Fourth, magnesium-dependent phosphatidate cytidylyltransferase catalyzes the conversion of PA into CDP-diacylglycerol. Fifth, CDP-diacylglycerol--glycerol-3-phosphate 3-phosphatidyltransferase synthesizes phosphatidylglycerophosphate (PGP). Sixth, phosphatidylglycerophosphatase and protein-tyrosine phosphatase dephosphorylates PGP to form phosphatidylglycerol (PG). Last, cardiolipin synthase catalyzes the synthesis of cardiolipin by transferring a phosphatidyl group from a second CDP-diacylglycerol to PG. It requires a divalent metal cation cofactor.

## Proteins
Glycerol-3-phosphate dehydrogenase [NAD(+)], cytoplasmic (GPD1, P21695); 1-Acyl-sn-glycerol-3-phosphate acyltransferase epsilon (AGPAT5, Q9NUQ2); Phosphatidate cytidylyltransferase 2 (CDS2, O95674); CDP-diacylglycerol--glycerol-3-phosphate 3-phosphatidyltransferase, mitochondrial (PGS1, Q32NB8); Phosphatidylglycerophosphatase and protein-tyrosine phosphatase 1 (PTPMT1, Q8WUK0); Cardiolipin synthase (CRLS1, Q9UJA2); Glycerol-3-phosphate acyltransferase

## Genes in the diagram
GPAM

## Metabolites
CDP-DG(i-13:0/a-25:0); CDP-DG(i-14:0/i-17:0); Coenzyme A; Cytidine monophosphate; Cytidine triphosphate; Dihydroxyacetone phosphate; Glycerol 3-phosphate; Hydrogen Ion; Isoheptadecanoyl-CoA; Isotetradecanoyl-CoA; LysoPA(i-14:0/0:0); NAD; NADH; PA(i-14:0/i-17:0); PG(16:0/16:0); PGP(i-14:0/i-17:0); Phosphate; Pyrophosphate; Water

## Reactions among these elements
1. Dihydroxyacetone phosphate + NADH => Glycerol 3-phosphate + NAD; catalyst: Glycerol-3-phosphate dehydrogenase [NAD(+)], cytoplasmic (GPD1)
2. Isotetradecanoyl-CoA + Glycerol 3-phosphate => Coenzyme A + LysoPA(i-14:0/0:0); catalyst: Glycerol-3-phosphate acyltransferase (GPAM)
3. LysoPA(i-14:0/0:0) + Isoheptadecanoyl-CoA => PA(i-14:0/i-17:0) + Coenzyme A; catalyst: 1-Acyl-sn-glycerol-3-phosphate acyltransferase epsilon (AGPAT5)
4. Cytidine triphosphate + PA(i-14:0/i-17:0) => Pyrophosphate + CDP-DG(i-14:0/i-17:0); catalyst: Phosphatidate cytidylyltransferase 2 (CDS2)
5. CDP-DG(i-14:0/i-17:0) + Glycerol 3-phosphate => PGP(i-14:0/i-17:0) + Cytidine monophosphate; catalyst: CDP-diacylglycerol--glycerol-3-phosphate 3-phosphatidyltransferase, mitochondrial (PGS1)

## References
PMID 16678169, PMID 21173190, PMID 22409430, PMID 16460752